pyruvate fermentation to acetate II in an organism or community that the file does not name
Subsystem of BA (cumbof/muODE), a genome-scale metabolic model of an organism or community that the file does not name. It holds 4 reactions and 5 genes.

- Pyruvate + NAD + CoA => CO2 + NADH + Acetyl-CoA in the cytosol. pyruvate:NAD+ 2-oxidoreductase (CoA-acetylating) (EC 1.8.1.4), encoded by AP009256_1_230 or AP009256_1_982. KEGG R00209; MetaNetX MNXR102425.
- Phosphate + Acetyl-CoA <=> CoA + Acetylphosphate in the cytosol. acetyl-CoA:phosphate acetyltransferase (EC 2.3.1.8), encoded by AP009256_1_710. KEGG R00230; MetaNetX MNXR103319.
- ATP + Acetate <=> ADP + Acetylphosphate in the cytosol. ATP:acetate phosphotransferase (EC 2.7.2.1), encoded by AP009256_1_545 or AP009256_1_711. KEGG R00315; MetaNetX MNXR95269.
- ATP + Propionate <=> ADP + Propionyl phosphate in the cytosol. ATP:propanoate phosphotransferase (EC 2.7.2.15, 2.7.2.1), encoded by AP009256_1_545 or AP009256_1_711. KEGG R01353; MetaNetX MNXR106946.

Genes: AP009256_1_230, AP009256_1_982, AP009256_1_710, AP009256_1_545, AP009256_1_711